AGORA2 Escherichia coli KTE234: Lysine metabolism
Organism: Escherichia coli KTE234
22 reactions and 26 genes.

- N2-Acetyl-L-aminoadipyl-delta-phosphate + NADPH -> N2-Acetyl-L-aminoadipate semialdehyde + NADP+ + phosphate in the cytosol. Lysine biosynthesis AAA pathway 2/AcetylCoA to Lysine, encoded by WP_000799956.1 or WP_001289165.1 or A193_RS02525.
- H2O + Lysopine + NADP+ <-> H+ + L-lysine + NADPH + Pyruvate in the cytosol. N2-(D-1-carboxylethyl)-L-lysine:NADP+ oxidoreductase (L-lysine-forming), encoded by WP_001295331.1 or A193_RS17985.
- L-lysine <-> (3S)-3,6-Diaminohexanoate in the cytosol. Lysine 2,3-aminomutase (EC 5.4.3.2), encoded by A193_RS20740.
- H+ + L-lysine -> 1,5-Diaminopentane + CO2 in the cytosol. lysine decarboxylase (EC 4.1.1.18), encoded by (WP_001300904.1 or WP_000978649.1) or A193_RS21020 or A193_RS18780.
- 1,5-Diaminopentane + 2-Oxoglutarate -> L-glutamate + H2O + H+ + Piperideine in the cytosol. Cadaverine aminotranferase, no gene assigned.
- 5-Aminopentanoate + 2-Oxoglutarate <-> L-glutamate + 5-Oxopentanoate in the cytosol. 5-aminopentanoate:2-oxoglutarate aminotransferase (EC 2.6.1.48), no gene assigned.
- 2-Oxoglutarate + N-Succinyl-LL-2,6-diaminoheptanedioate <-> L-glutamate + N-Succinyl-2-L-amino-6-oxoheptanedioate in the cytosol. succinyldiaminopimelate transaminase (EC 2.6.1.17), encoded by 1181778.3.4238_8.peg.
- H2O + NAD+ + 5-Oxopentanoate <-> Glutarate + 2 H+ + NADH in the cytosol. glutarate-semialdehyde:NAD+ oxidoreductase (EC 1.2.1.20), no gene assigned.
- ATP + CoA + Glutarate -> ADP + glutaryl-CoA(5-) + phosphate in the cytosol. glutaryl-CoA synthetase (EC 6.2.1.6), no gene assigned.
- 2 H2O + NAD+ + Piperideine -> 5-Aminopentanoate + H+ + NADH in the cytosol. Piperideine dehydrogenase (EC 1.5.1), no gene assigned.
- H2O + L-Lysine 1,6-lactam <-> L-lysine in the cytosol. L-Lysine-1,6-lactam lactamhydrolase, encoded by A193_RS00045.
- L-lysine <-> D-lysine in the cytosol. Lysine racemase, encoded by A193_RS08300 or A193_RS22395.
- D-lysine <-> 2,5-Diaminohexanoate in the cytosol. D-2,6-Diaminohexanoic acid 5,6-aminomutase, encoded by WP_000045305.1.
- L-Aspartate 4-semialdehyde + Pyruvate <-> 4-hydroxy-tetrahydrodipicolinate + H2O + H+ in the cytosol. 4-hydroxy-tetrahydrodipicolinate synthase, encoded by 1181778.3.3287.peg or 1181778.3.477.peg.
- 4-hydroxy-tetrahydrodipicolinate + H+ + NADH <-> H2O + NAD+ + 2,3,4,5-Tetrahydrodipicolinate in the cytosol. 4-hydroxy-tetrahydrodipicolinate reductase, encoded by 1181778.3.697.peg.
- H2O + Succinyl-CoA + 2,3,4,5-Tetrahydrodipicolinate -> CoA + N-Succinyl-2-L-amino-6-oxoheptanedioate in the cytosol. tetrahydrodipicolinate succinylase (EC 2.3.1.117), encoded by 1181778.3.841.peg.
- H2O + N6-Acetyl-LL-2,6-diaminoheptanedioate <-> LL-2,6-Diaminoheptanedioate + Acetate in the cytosol. N-acetyl-L,L-diaminopimelate deacetylase (EC 3.5.1.47), encoded by 1181778.3.43_17.peg.
- LL-2,6-Diaminoheptanedioate <-> meso-2,6-Diaminoheptanedioate in the cytosol. diaminopimelate epimerase (EC 5.1.1.7), encoded by A193_RS22575 or WP_001160654.1.
- meso-2,6-Diaminoheptanedioate + H+ -> CO2 + L-lysine in the cytosol. diaminopimelate decarboxylase (EC 4.1.1.20), encoded by 1181778.3.2928_21.peg or 1181778.3.61_22.peg.
- S-Adenosyl-L-methionine + Peptidyl-L-lysine -> Protein N6-Methyl-L-Lysine + S-Adenosyl-L-homocysteine in the cytosol. HMR 6975 (EC 2.1.1.43), encoded by A193_RS08820.
- Protein N6-Methyl-L-Lysine + S-Adenosyl-L-methionine -> Protein N6,N6-dimethyl-L-lysine + S-Adenosyl-L-homocysteine in the cytosol. S-Adenosyl-L-Methionine:Cytochrome-C-L-Lysine N6-Methyltransferase (EC 2.1.1.43), encoded by A193_RS08820.
- H2O + N-Succinyl-LL-2,6-diaminoheptanedioate -> LL-2,6-Diaminoheptanedioate + Succinate in the cytosol. succinyl-diaminopimelate desuccinylase (EC 3.5.1.18), encoded by 1181778.3.3280.peg.

Genes: 1181778.3.697.peg, 1181778.3.3287.peg, 1181778.3.477.peg, WP_000799956.1, WP_001289165.1, A193_RS02525, WP_001295331.1, A193_RS17985, WP_000045305.1, 1181778.3.43_17.peg, 1181778.3.2928_21.peg, 1181778.3.61_22.peg, A193_RS22575, WP_001160654.1, A193_RS08820, A193_RS20740, WP_001300904.1, WP_000978649.1, A193_RS21020, A193_RS18780, A193_RS00045, A193_RS08300, A193_RS22395, 1181778.3.3280.peg, 1181778.3.4238_8.peg, 1181778.3.841.peg